S37_minglc_871_04-11-2021 (andreas-wagner-uzh/community-assembly-2022): Vitamin B6 metabolism
Organism: an organism or community that the file does not name
4 reactions.
The model file names no subsystems; reactions are grouped by the subsystem or pathway that their identifiers have in BiGG, VMH, KEGG or MetaCyc, so a group may be only a fragment of its pathway.

1. NAD-dependent threonine 4-phosphate dehydrogenase
   NAD + 4-(Phosphonooxy)-threonine => NADH + H+ + 2-Amino-3-oxo-4-phosphonooxybutyrate  (cytosol)

2. Pyridoxamine:oxygen oxidoreductase (deaminating)
   H2O + O2 + pydam <=> NH3 + H2O2 + pydx  (cytosol)

3. Pyridoxamine:pyruvate aminotransferase
   Pyruvate + pydam <=> L-Alanine + pydx  (cytosol)

4. Pyridoxamine:oxaloacetate aminotransferase
   Oxaloacetate + pydam <=> L-Aspartate + pydx  (cytosol)